The Consensus Genome-Scale Metabolic Model of Yeast (hongzhonglu/digital_cell_course): Fructose and mannose metabolism
Organism: Saccharomyces cerevisiae S288C
5 reactions and 5 genes.

reaction | equation | compartment | EC | gene rule | PMID
mannose-1-phosphate guanylyltransferase | D-mannose 1-phosphate + GTP + H+ -> diphosphate + GDP-alpha-D-mannose | cytoplasm | 2.7.7.13 | PSA1 | -
phosphomannomutase | D-mannose 1-phosphate <-> D-mannose 6-phosphate | cytoplasm | 5.4.2.8 | SEC53 | -
mannose-6-phosphate isomerase | D-mannose 6-phosphate <-> D-fructose 6-phosphate | cytoplasm | 5.3.1.8 | PMI40 | -
fructose-1-phosphate kinase | ATP + D-fructose 1-phosphate -> ADP + D-fructose 1,6-bisphosphate + H+ | cytoplasm | - | - | -
D-glyceraldehyde kinase | ATP + D-glyceraldehyde -> ADP + glyceraldehyde 3-phosphate + H+ | cytoplasm | 2.7.1.28 | DAK1 or DAK2 | -